3,8-divinyl-chlorophyllide a biosynthesis III (aerobic, light independent) in Enterobacter hormaechei
Subsystem of Enterobacter-Hormaechei (paromita98/RECONSTRUCTION-OF-GENOME-SCALE-METABOLIC-MODEL), a genome-scale metabolic model of Enterobacter hormaechei. It holds 7 reactions and 3 genes.

- 4 H+ + UroporphyrinogenIII -> 4 CO2 + CoproporphyrinogenIII in the cytosol. Uroporphyrinogen-III carboxy-lyase (EC 4.1.1.37), encoded by NZ_CP035385_1_268043_269104. KEGG R03197; MetaNetX MNXR105140.
- 2 H+ + O2 + CoproporphyrinogenIII -> 2 H2O + 2 CO2 + ProtoporphyrinogenIX in the cytosol. Coproporphyrinogen:oxygen oxidoreductase(decarboxylating) (EC 1.3.3.3), encoded by NZ_CP035385_1_3384447_3385322. KEGG R03220; MetaNetX MNXR96880.
- 3 O2 + 2 ProtoporphyrinogenIX -> 6 H2O + 2 Protoporphyrin in the cytosol. Protoporphyrinogen-IX:oxygen oxidoreductase (EC 1.3.3.4), encoded by NZ_CP035385_1_4606102_4605560.
- 1.5 O2 + ProtoporphyrinogenIX -> 3 H2O + Protoporphyrin in the cytosol. protoporphyrinogen oxidase (aerobic) (EC 1.3.3.4), encoded by NZ_CP035385_1_4606102_4605560.
- 3 Fumarate + ProtoporphyrinogenIX -> 3 Succinate + Protoporphyrin in the cytosol. protoporphyrinogen oxidase (anaerobic) (EC 1.3.3.4), encoded by NZ_CP035385_1_4606102_4605560.
- 2 H+ + 2 O2 + CoproporphyrinogenIII -> 2 CO2 + 2 H2O2 + ProtoporphyrinogenIX in the cytosol. coproporphyrinogen oxidase (EC 1.3.3.3), encoded by NZ_CP035385_1_3384447_3385322.
- 4 H+ + UroporphyrinogenI -> 4 CO2 + CoproporphyrinogenI in the cytosol. Uroporphyrinogen I carboxy-lyase (EC 4.1.1.37), encoded by NZ_CP035385_1_268043_269104. KEGG R04972; MetaNetX MNXR105141.

Genes: NZ_CP035385_1_268043_269104, NZ_CP035385_1_3384447_3385322, NZ_CP035385_1_4606102_4605560